Organism: Homo sapiens
Category: Metabolic

Description
A triglyceride (TG, triacylglycerol, TAG, or triacylglyceride) is an ester derived from glycerol and three fatty acids. Triglycerides are the main constituents of body fat in humans and other animals, as well as vegetable fat. They are also present in the blood to enable the bidirectional transference of adipose fat and blood glucose from the liver, and are a major component of human skin oils. (Wikipedia) De novo biosynthesis of triglycerides is also known as the phosphatidic acid pathway, and it is mainly associated with the liver and adipose tissue. All membrane-localized enzymes are coloured dark green in the image. First, dihydroxyacetone phosphate (or glycerone phosphate) from glycolysis is used by the cytosolic enzyme glycerol-3-phosphate dehydrogenase [NAD(+)] to synthesize sn-glycerol 3-phosphate. Second, the mitochondrial outer membrane enzyme glycerol-3-phosphate acyltransferase esterifies an acyl-group to the sn-1 position of sn-glycerol 3-phosphate to form 1-acyl-sn-glycerol 3-phosphate (lysophosphatidic acid or LPA). The next three steps are localized to the endoplasmic reticulum membrane. The enzyme 1-acyl-sn-glycerol-3-phosphate acyltransferase converts LPA into phosphatidic acid (1,2-diacyl-sn-glycerol 3-phosphate) by esterifying an acyl-group to the sn-2 position of the glycerol backbone. Next, magnesium-dependent phosphatidate phosphatase catalyzes the conversion of phosphatidic acid into diacylglycerol. Last, the enzyme diacylglycerol O-acyltransferase synthesizes triacylglycerol from diacylglycerol and a fatty acyl-CoA.

Steps
1. NADH + Dihydroxyacetone phosphate + Hydrogen Ion => NAD + Glycerol 3-phosphate; catalysed by Glycerol-3-phosphate dehydrogenase [NAD(+)], cytoplasmic (GPD1)
2. Isoeicosanoyl-CoA + Glycerol 3-phosphate => Coenzyme A + LPA(i-20:0/0:0); catalysed by Glycerol-3-phosphate acyltransferase 1, mitochondrial (GPAM)
3. LPA(i-20:0/0:0) + Lauroyl-CoA => Coenzyme A + PA(i-20:0/12:0); catalysed by 1-acyl-sn-glycerol-3-phosphate acyltransferase alpha (AGPAT1)
4. Water + PA(i-20:0/12:0) => DG(i-20:0/12:0/0:0) + Phosphate; catalysed by Phosphatidate phosphatase LPIN1 (LPIN1)
5. Heptadecanoyl-CoA + DG(i-20:0/12:0/0:0) => Coenzyme A + TG(i-20:0/12:0/17:0); catalysed by Diacylglycerol O-acyltransferase 1 (DGAT1)

Linked pathways
Glycolysis via Dihydroxyacetone phosphate

Proteins
Glycerol-3-phosphate acyltransferase 1, mitochondrial (GPAM, Q9HCL2); Glycerol-3-phosphate dehydrogenase [NAD(+)], cytoplasmic (GPD1, P21695); 1-acyl-sn-glycerol-3-phosphate acyltransferase alpha (AGPAT1, Q99943); Diacylglycerol O-acyltransferase 1 (DGAT1, O75907); Phosphatidate phosphatase LPIN1 (LPIN1, Q14693)

Metabolites
Coenzyme A; DG(i-20:0/12:0/0:0); Dihydroxyacetone phosphate; Glycerol 3-phosphate; Heptadecanoyl-CoA; Hydrogen Ion; Isoeicosanoyl-CoA; LPA(i-20:0/0:0); Lauroyl-CoA; NAD; NADH; PA(i-20:0/12:0); Phosphate; TG(i-20:0/12:0/17:0); Water

References
PMID 18238778, PMID 21873652, PMID 16214399, PMID 8944226, PMID 24549054, PMID 7772607, PMID 14702039, PMID 17974005

Pathway: De Novo Triacylglycerol Biosynthesis TG(i-20:0/12:0/17:0) (SMP0039872, PW040776)